filtered-Reactions.tbl (DriesClose/Validation-PaRMMoSaHN): L-lyxose degradation
Organism: an organism or community that the file does not name
3 reactions and 3 genes.

1. ATP:L-xylulose 5-phosphotransferase (rxn01389_c0), EC 2.7.1.53
   ATP + L-Lyxulose -> H+ + ADP + L-Xylulose 5-phosphate  (cytosol)
   Genes: MAHDIM_08205 or MAHDIM_12415

2. L-ribulose-5-phosphate 4-epimerase (rxn04082_c0), EC 5.1.3.4
   L-ribulose-5-phosphate <-> D-Xylulose5-phosphate  (cytosol)
   Genes: MAHDIM_08160

3. ATP:3-dehydro-L-gulonate 6-phosphotransferase (rxn04930_c0), EC 2.7.1.53
   ATP + 3-Dehydro-L-gulonate -> H+ + ADP + 3-keto-L-gulonate-6-phosphate  (cytosol)
   Genes: MAHDIM_08205 or MAHDIM_12415